One subsystem of GCF_964248465.1 (pascalaldo/bigg_models_data), a genome-scale metabolic model of an organism or community that the file does not name: 3 reactions and 2 genes.
The model file names no subsystems; reactions are grouped by the subsystem or pathway that their identifiers have in BiGG, VMH, KEGG or MetaCyc, so a group may be only a fragment of its pathway.

- L-Aspartate + NAD+ -> 2 H+ + Iminoaspartate + NADH in the cytosol. L-aspartate oxidase (EC 1.4.1.21), encoded by CLOINNGCF_964248465_12760.
- L-Aspartate + NADP+ -> 2 H+ + Iminoaspartate + NADPH in the cytosol. L-aspartate oxidase (EC 1.4.1.21), encoded by CLOINNGCF_964248465_12760.
- H+ + Nicotinate + 5-Phospho-alpha-D-ribose 1-diphosphate <-> Nicotinate D-ribonucleotide + Diphosphate in the cytosol. NAPRTase (rev) (EC 2.4.2.11), encoded by CLOINNGCF_964248465_07910.

Genes: CLOINNGCF_964248465_12760, CLOINNGCF_964248465_07910

Subsystem: Nicotinate and nicotinamide metabolism